One subsystem of Casini2022 - Methanothermobacter thermautotrophicus Z-245 (zoey-rw/soil_microbe_GEMs), a genome-scale metabolic model of Methanothermobacter thermautotrophicus: 4 reactions and 6 genes.

- ATP + Coenzyme A, CoA-SH + 4-Hydroxyphenylacetate (cytosol) → AMP + Diphosphate + 4-Hydroxyphenylacetyl-CoA + 2 Intracellular proton, H+_c in the cytosol. Phenylacetate-CoA ligase (hydroxyphenylacetate) (EC 6.2.1.-), encoded by ISG36_RS09025 [ISG36_08930] or ISG36_RS00805 [ISG36_00785].
- 3-(4-Hydroxyphenyl)pyruvate, HPP + Coenzyme A, CoA-SH + oxidized ferredoxin ⇌ CO2 + Intracellular proton, H+_c + reduced ferredoxin + 4-Hydroxyphenylacetyl-CoA in the cytosol. IorAB: Indolepyruvate oxidoreductase (hydroxyphenypyruvate), encoded by iorA [ISG36_08915] and iorB [ISG36_08920].
- NAD+ + Prephenate ⇌ 3-(4-Hydroxyphenyl)pyruvate, HPP + CO2 + NADH in the cytosol. PDH: Prephenate dehydrogenase (EC 1.3.1.12), encoded by ISG36_RS08000 [ISG36_07915].
- 3-(4-Hydroxyphenyl)pyruvate, HPP + L-Glutamate ⇌ 2-Oxoglutarate + L-Tyrosine in the cytosol. Tyrosine transaminase (EC 2.6.1.5), encoded by gntC [ISG36_09125].

Genes: iorA, iorB, ISG36_RS09025, ISG36_RS00805, gntC, ISG36_RS08000

Subsystem: Amino Acids (Tyrosine)